Lysine biosynthesis in an organism or community that the file does not name
Subsystem of SRR9274781.asm1 (Gibbons-Lab/2021_microbiome_course_data), a genome-scale metabolic model of an organism or community that the file does not name. It holds 5 reactions and 4 genes.
The model file names no subsystems; reactions are grouped by the subsystem or pathway that their identifiers have in BiGG, VMH, KEGG or MetaCyc, so a group may be only a fragment of its pathway.

reaction | equation | compartment | EC | gene rule | PMID
Dihydrodipicolinate reductase (NADH) reversible | 2,3-Dihydrodipicolinate + H+ + Nicotinamide adenine dinucleotide - reduced → Nicotinamide adenine dinucleotide + 2,3,4,5-Tetrahydrodipicolinate | cytosol | 1.3.1.26 | k141_2433_48 | -
L-2,3,4,5-tetrahydrodipicolinate N2-acetyltransferase | Acetyl-CoA + H2O + 2,3,4,5-Tetrahydrodipicolinate ⇌ Coenzyme A + N-Acetyl-L-2-amino-6-oxopimelate | cytosol | 2.3.1.-, 2.3.1.89 | k141_2029_2 | -
E N-acetyl-L,L-diaminopimelate aminotransferase | L-Glutamate + N-Acetyl-L-2-amino-6-oxopimelate ⇌ 2-Oxoglutarate + N6-Acetyl-LL-2,6-diaminoheptanedioate | cytosol | 2.6.1.- | k141_2601_27 | -
AACT | Acetyl-CoA + 2-Oxoglutarate + H2O + 2 H+ ⇌ Coenzyme A + 2 Hydroxybutane 1 2 4 tricarboxylate C7H7O7 | cytosol | - | k141_3350_6 | -
HICITD | Homoisocitrate C7H7O7 + Nicotinamide adenine dinucleotide ⇌ 2 Oxoadipate + CO2 + 3 H+ + Nicotinamide adenine dinucleotide - reduced | cytosol | - | k141_3350_6 | -

Genes: k141_3350_6, k141_2601_27, k141_2433_48, k141_2029_2